# Cardiolipin Biosynthesis CL(a-13:0/a-13:0/i-15:0/a-21:0)[rac] (SMP0408027)

Organism: Mus musculus
Category: Metabolite Pathway / Metabolic

## Reactions among these elements
1. Dihydroxyacetone phosphate + NADH => Glycerol 3-phosphate + NAD; catalyst: Glycerol-3-phosphate dehydrogenase [NAD(+)], cytoplasmic (Gpd1)
2. Anteisotridecanoyl-CoA + Glycerol 3-phosphate => Coenzyme A + LysoPA(a-13:0/0:0); catalyst: Glycerol-3-phosphate acyltransferase
3. LysoPA(a-13:0/0:0) + Anteisotridecanoyl-CoA => PA(a-13:0/a-13:0) + Coenzyme A; catalyst: 1-Acyl-sn-glycerol-3-phosphate acyltransferase epsilon
4. Cytidine triphosphate + PA(a-13:0/a-13:0) => Pyrophosphate + CDP-DG(a-13:0/a-13:0); catalyst: Phosphatidate cytidylyltransferase 2
5. CDP-DG(a-13:0/a-13:0) + Glycerol 3-phosphate => PGP(a-13:0/a-13:0) + Cytidine monophosphate; catalyst: CDP-diacylglycerol--glycerol-3-phosphate 3-phosphatidyltransferase, mitochondrial

## Proteins
Glycerol-3-phosphate dehydrogenase [NAD(+)], cytoplasmic (Gpd1, P13707); Glycerol-3-phosphate dehydrogenase [NAD(+)], cytoplasmic (Gpd1, Q5DTS5); 1-Acyl-sn-glycerol-3-phosphate acyltransferase epsilon (Agpat5, Q9D1E8); 1-acyl-sn-glycerol-3-phosphate acyltransferase epsilon (Agpat5, Q8CGN6); Phosphatidate cytidylyltransferase 2 (Cds2, Q99L43); Phosphatidate cytidylyltransferase 2 (Cds2, Q6NSU1); CDP-diacylglycerol--glycerol-3-phosphate 3-phosphatidyltransferase, mitochondrial (Pgs1, Q8BHF7); CDP-diacylglycerol--glycerol-3-phosphate 3-phosphatidyltransferase, mitochondrial (Pgs1, Q8R4R7); Phosphatidylglycerophosphatase and protein-tyrosine phosphatase 1 (Ptpmt1, Q66GT5); Phosphatidylglycerophosphatase and protein-tyrosine phosphatase 1 (Ptpmt1, Q9D622); Glycerol-3-phosphate acyltransferase; Cardiolipin synthase

## Genes in the diagram
Gpam, Crls1

## Metabolites
Anteisotridecanoyl-CoA; CDP-DG(a-13:0/a-13:0); CDP-DG(i-15:0/a-21:0); Coenzyme A; Cytidine monophosphate; Cytidine triphosphate; Dihydroxyacetone phosphate; Glycerol 3-phosphate; Hydrogen Ion; LysoPA(a-13:0/0:0); NAD; NADH; PA(a-13:0/a-13:0); PG(16:0/16:0); PGP(a-13:0/a-13:0); Phosphate; Pyrophosphate; Water

## Description
Cardiolipin (CL) is an important component of the inner mitochondrial membrane where it constitutes about 20% of the total lipid composition. It is essential for the optimal function of numerous enzymes that are involved in mitochondrial energy metabolism (Wikipedia). Cardiolipin biosynthesis occurs mainly in the mitochondria, but there also exists an alternative synthesis route for CDP-diacylglycerol that takes place in the endoplasmic reticulum. This second route may supplement this pathway. All membrane-localized enzymes are coloured dark green in the image. First, dihydroxyacetone phosphate (or glycerone phosphate) from glycolysis is used by the cytosolic enzyme glycerol-3-phosphate dehydrogenase [NAD(+)] to synthesize sn-glycerol 3-phosphate. Second, the mitochondrial outer membrane enzyme glycerol-3-phosphate acyltransferase esterifies an acyl-group to the sn-1 position of sn-glycerol 3-phosphate to form 1-acyl-sn-glycerol 3-phosphate (lysophosphatidic acid or LPA). Third, the enzyme 1-acyl-sn-glycerol-3-phosphate acyltransferase converts LPA into phosphatidic acid (PA or 1,2-diacyl-sn-glycerol 3-phosphate) by esterifying an acyl-group to the sn-2 position of the glycerol backbone. PA is then transferred to the inner mitochondrial membrane to continue cardiolipin synthesis. Fourth, magnesium-dependent phosphatidate cytidylyltransferase catalyzes the conversion of PA into CDP-diacylglycerol. Fifth, CDP-diacylglycerol--glycerol-3-phosphate 3-phosphatidyltransferase synthesizes phosphatidylglycerophosphate (PGP). Sixth, phosphatidylglycerophosphatase and protein-tyrosine phosphatase dephosphorylates PGP to form phosphatidylglycerol (PG). Last, cardiolipin synthase catalyzes the synthesis of cardiolipin by transferring a phosphatidyl group from a second CDP-diacylglycerol to PG. It requires a divalent metal cation cofactor.

## References
PMID 3027100, PMID 3755721, PMID 3015943, PMID 1721057, PMID 16682971, PMID 16141072